Membrane Lipid Metabolism in an organism or community that the file does not name
Subsystem of Caulobacter_AP07_pacbio.gbk_genome_proteins_newids (pranjan77/syncom_tests), a genome-scale metabolic model of an organism or community that the file does not name. It holds 21 reactions and 18 genes.
The model file names no subsystems; reactions are grouped by the subsystem or pathway that their identifiers have in BiGG, VMH, KEGG or MetaCyc, so a group may be only a fragment of its pathway.

reaction | equation | compartment | EC | gene rule | PMID
Acyl-CoA dehydrogenase (butanoyl-CoA) | Butanoyl-CoA + FAD → Crotonoyl-CoA + FADH2 | cytosol | 1.3.3.6, 1.3.8.1, 1.3.8.7, 1.3.99.-, 1.3.99.3 | Caulobacter_AP07_pacbio_PROKKA_00378 or Caulobacter_AP07_pacbio_PROKKA_03493 | -
Acyl-CoA dehydrogenase (tetradecanoyl-CoA) | FAD + Tetradecanoyl-CoA (n-C14:0CoA) ⇌ FADH2 + Trans-Tetradec-2-enoyl-CoA | cytosol | 1.3.3.6, 1.3.8.7, 1.3.8.8, 1.3.8.9, 1.3.99.-, 1.3.99.3 | Caulobacter_AP07_pacbio_PROKKA_00378 or Caulobacter_AP07_pacbio_PROKKA_03180 or Caulobacter_AP07_pacbio_PROKKA_03493 or Caulobacter_AP07_pacbio_PROKKA_04234 or Caulobacter_AP07_pacbio_PROKKA_04539 | -
3-hydroxyacyl-CoA dehydratase (3-hydroxytetradecanoyl-CoA) | (S)-3-Hydroxytetradecanoyl-CoA ⇌ H2O + Trans-Tetradec-2-enoyl-CoA | cytosol | 4.2.1.17, 4.2.1.74 | Caulobacter_AP07_pacbio_PROKKA_00051 or Caulobacter_AP07_pacbio_PROKKA_02450 or Caulobacter_AP07_pacbio_PROKKA_03991 or Caulobacter_AP07_pacbio_PROKKA_04759 | -
3-hydroxyacyl-CoA dehydratase (3-hydroxydodecanoyl-CoA) | (S)-3-Hydroxydodecanoyl-CoA ⇌ Trans-Dodec-2-enoyl-CoA + H2O | cytosol | 4.2.1.17, 4.2.1.74 | Caulobacter_AP07_pacbio_PROKKA_00051 or Caulobacter_AP07_pacbio_PROKKA_02450 or Caulobacter_AP07_pacbio_PROKKA_03991 or Caulobacter_AP07_pacbio_PROKKA_04759 | -
Acyl-CoA dehydrogenase (dodecanoyl-CoA) | Dodecanoyl-CoA (n-C12:0CoA) + FAD ⇌ Trans-Dodec-2-enoyl-CoA + FADH2 | cytosol | 1.3.3.6, 1.3.8.7, 1.3.8.8, 1.3.99.-, 1.3.99.3 | Caulobacter_AP07_pacbio_PROKKA_00378 or Caulobacter_AP07_pacbio_PROKKA_03180 or Caulobacter_AP07_pacbio_PROKKA_03493 or Caulobacter_AP07_pacbio_PROKKA_04234 or Caulobacter_AP07_pacbio_PROKKA_04539 | -
3-ketoacyl-CoA thiolase | 3-Oxododecanoyl-CoA + CoA → Acetyl-CoA + Decanoyl-CoA (n-C10:0CoA) | cytosol | - | Caulobacter_AP07_pacbio_PROKKA_02818 | -
Acetyl-CoA C-acetyltransferase | 2 Acetyl-CoA ⇌ Acetoacetyl-CoA + CoA | cytosol | 2.3.1.9 | Caulobacter_AP07_pacbio_PROKKA_00573 or Caulobacter_AP07_pacbio_PROKKA_01783 or Caulobacter_AP07_pacbio_PROKKA_02818 or Caulobacter_AP07_pacbio_PROKKA_03650 or Caulobacter_AP07_pacbio_PROKKA_04227 or Caulobacter_AP07_pacbio_PROKKA_04439 | -
3-hydroxyacyl-CoA dehydrogenase (acetoacetyl-CoA) | Acetoacetyl-CoA + H+ + NADH ⇌ (S)-3-Hydroxybutanoyl-CoA + NAD+ | cytosol | 1.1.1.35 | Caulobacter_AP07_pacbio_PROKKA_04287 or Caulobacter_AP07_pacbio_PROKKA_04729 | -
Acetyl-CoA C-acyltransferase (butanoyl-CoA) (r) | Acetyl-CoA + Butanoyl-CoA ⇌ 3-Oxohexanoyl-CoA + CoA | cytosol | 2.3.1.16, 2.3.1.9 | Caulobacter_AP07_pacbio_PROKKA_03650 | -
3-hydroxyacyl-CoA dehydrogenase (3-oxohexanoyl-CoA) | 3-Oxohexanoyl-CoA + H+ + NADH ⇌ (S)-3-Hydroxyhexanoyl-CoA + NAD+ | cytosol | 1.1.1.211, 1.1.1.35 | Caulobacter_AP07_pacbio_PROKKA_04729 | -
3-hydroxyacyl-CoA dehydratase (3-hydroxyhexanoyl-CoA) | (S)-3-Hydroxyhexanoyl-CoA ⇌ H2O + Trans-Hex-2-enoyl-CoA | cytosol | 4.2.1.17, 4.2.1.74 | Caulobacter_AP07_pacbio_PROKKA_00051 or Caulobacter_AP07_pacbio_PROKKA_02450 or Caulobacter_AP07_pacbio_PROKKA_03991 or Caulobacter_AP07_pacbio_PROKKA_04759 | -
Acetyl-CoA C-acyltransferase (hexanoyl-CoA) (r) | Acetyl-CoA + Hexanoyl-CoA (n-C6:0CoA) ⇌ 3-Oxooctanoyl-CoA + CoA | cytosol | 2.3.1.9 | Caulobacter_AP07_pacbio_PROKKA_03650 | -
3-hydroxyacyl-CoA dehydrogenase (3-oxooctanoyl-CoA) | 3-Oxooctanoyl-CoA + H+ + NADH ⇌ (S)-3-Hydroxyoctanoyl-CoA + NAD+ | cytosol | 1.1.1.211, 1.1.1.35 | Caulobacter_AP07_pacbio_PROKKA_04729 | -
3-hydroxyacyl-CoA dehydratase (3-hydroxyoctanoyl-CoA) | (S)-3-Hydroxyoctanoyl-CoA ⇌ H2O + Trans-Oct-2-enoyl-CoA | cytosol | 4.2.1.17, 4.2.1.74 | Caulobacter_AP07_pacbio_PROKKA_00051 or Caulobacter_AP07_pacbio_PROKKA_02450 or Caulobacter_AP07_pacbio_PROKKA_03991 or Caulobacter_AP07_pacbio_PROKKA_04759 | -
Acetyl-CoA C-acyltransferase (octanoyl-CoA) (r) | Acetyl-CoA + Octanoyl-CoA (n-C8:0CoA) ⇌ 3-Oxodecanoyl-CoA + CoA | cytosol | 2.3.1.16, 2.3.1.9 | Caulobacter_AP07_pacbio_PROKKA_03650 | -
Acetyl-CoA C-acyltransferase (decanoyl-CoA) (r) | Acetyl-CoA + Decanoyl-CoA (n-C10:0CoA) ⇌ 3-Oxododecanoyl-CoA + CoA | cytosol | 2.3.1.9 | Caulobacter_AP07_pacbio_PROKKA_03650 | -
Acetyl-CoA C-acyltransferase (dodecanoyl-CoA) (r) | Acetyl-CoA + Dodecanoyl-CoA (n-C12:0CoA) ⇌ 3-Oxotetradecanoyl-CoA + CoA | cytosol | 2.3.1.16, 2.3.1.9 | Caulobacter_AP07_pacbio_PROKKA_03650 | -
3-ketoacyl-CoA thiolase | 3-Oxotetradecanoyl-CoA + CoA → Acetyl-CoA + Dodecanoyl-CoA (n-C12:0CoA) | cytosol | - | Caulobacter_AP07_pacbio_PROKKA_02818 | -
Acetyl-CoA:oxalate CoA-transferase | Acetyl-CoA + Oxalate ⇌ Acetate + Oxalyl-CoA | cytosol | - | Caulobacter_AP07_pacbio_PROKKA_04082 | -
3-hydroxyacyl-CoA dehydrogenase (3-oxotetradecanoyl-CoA) | 3-Oxotetradecanoyl-CoA + H+ + NADH ⇌ (S)-3-Hydroxytetradecanoyl-CoA + NAD+ | cytosol | 1.1.1.211, 1.1.1.35 | Caulobacter_AP07_pacbio_PROKKA_04729 | -
Acyl-CoA dehydrogenase (decanoyl-CoA) | Decanoyl-CoA (n-C10:0CoA) + FAD ⇌ Trans-Dec-2-enoyl-CoA + FADH2 | cytosol | 1.3.99.3 | Caulobacter_AP07_pacbio_PROKKA_00378 or Caulobacter_AP07_pacbio_PROKKA_03180 or Caulobacter_AP07_pacbio_PROKKA_03493 or Caulobacter_AP07_pacbio_PROKKA_04234 or Caulobacter_AP07_pacbio_PROKKA_04539 | -

Genes: Caulobacter_AP07_pacbio_PROKKA_02818, Caulobacter_AP07_pacbio_PROKKA_00573, Caulobacter_AP07_pacbio_PROKKA_01783, Caulobacter_AP07_pacbio_PROKKA_03650, Caulobacter_AP07_pacbio_PROKKA_04227, Caulobacter_AP07_pacbio_PROKKA_04439, Caulobacter_AP07_pacbio_PROKKA_00378, Caulobacter_AP07_pacbio_PROKKA_03493, Caulobacter_AP07_pacbio_PROKKA_03180, Caulobacter_AP07_pacbio_PROKKA_04234, Caulobacter_AP07_pacbio_PROKKA_04539, Caulobacter_AP07_pacbio_PROKKA_04082, Caulobacter_AP07_pacbio_PROKKA_00051, Caulobacter_AP07_pacbio_PROKKA_02450, Caulobacter_AP07_pacbio_PROKKA_03991, Caulobacter_AP07_pacbio_PROKKA_04759, Caulobacter_AP07_pacbio_PROKKA_04287, Caulobacter_AP07_pacbio_PROKKA_04729